Cardiolipin Biosynthesis CL(14:0/15:1(11Z)/16:1(11Z)/25:1(11Z)) (SMP0007976, PW008834)

Organism: Saccharomyces cerevisiae
Category: Metabolite Pathway / Metabolic

Steps:
1. Hydrogen Ion + Glycerone phosphate + NADPH => NADP + Glycerol 3-phosphate
2. (2E)-Hexadecenoyl-CoA + Glycerol 3-phosphate => Coenzyme A + 1-palmitoylglycerol 3-phosphate; enzyme: Glycerol-3-phosphate O-acyltransferase (GPT2, SCT1)
3. Palmityl-CoA + 1-palmitoylglycerol 3-phosphate => Coenzyme A + PA(14:0/15:1(11Z)); enzyme: oleoyl-CoA: lysophosphatidate acyltransferase (LOA1, ALE1, TGL4, SLC1, TGL5)
4. Transport: PA(14:0/15:1(11Z)) [Mitochondrial Outer Membrane] => PA(14:0/15:1(11Z)) [Inner Membrane]; transporter: Ups1/Mdm35p heterodimer (UPS1, MDM35)
5. Transport: PA(14:0/15:1(11Z)) [Endoplasmic Reticulum] => PA(14:0/15:1(11Z)) [Mitochondrial Outer Membrane]; transporter: ERMES COMPLEX (MMM1, MDM12, MDM10, MDM34)
6. Cytidine triphosphate + PA(14:0/15:1(11Z)) + Hydrogen Ion => CDP-DG(14:0/15:1(11Z)) + Pyrophosphate; enzyme: Phosphatidate cytidylyltransferase (CDS1, TAM41); EC 2.7.7.41
7. CDP-DG(14:0/15:1(11Z)) + Glycerol 3-phosphate => Cytidine monophosphate + PGP(16:0/16:0) + Hydrogen Ion; enzyme: CDP-diacylglycerol--glycerol-3-phosphate 3-phosphatidyltransferase (PGS1); EC 2.7.8.5
8. Water + PGP(16:0/16:0) => PG(16:0/16:0) + Phosphate; enzyme: Phosphatidylglycerophosphatase GEP4, mitochondrial (GEP4); EC 3.1.3.27
9. PG(16:0/16:0) + CDP-DG(16:1(11Z)/25:1(11Z)) => Cytidine monophosphate + Hydrogen Ion + CL(14:0/15:1(11Z)/16:1(11Z)/25:1(11Z)); enzyme: Cardiolipin synthase (CMP-forming) (CRD1); EC 2.7.8.41
10. CL(14:0/15:1(11Z)/16:1(11Z)/25:1(11Z)) => CL(14:0/15:1(11Z)/16:1(11Z)/25:1(11Z)) (the change is not specified)
11. CL(14:0/15:1(11Z)/16:1(11Z)/25:1(11Z)) => 1-MLCL(0:0/16:0/16:0/16:0); enzyme: lipase Cldp1 (CENPK1137D_3078)
12. 1-MLCL(0:0/16:0/16:0/16:0) => 2-MLCL(16:0/16:0/16:0/0:0)
13. 2-MLCL(16:0/16:0/16:0/0:0) => 2-MLCL(16:0/16:0/16:0/0:0) (the change is not specified)
14. 2-MLCL(16:0/16:0/16:0/0:0) => CL(14:0/15:1(11Z)/16:1(11Z)/25:1(11Z)); enzyme: transacylase Taz1p (CENPK1137D_1833)

Proteins:
Glycerol-3-phosphate O-acyltransferase 2 (GPT2, P36148); Glycerol-3-phosphate O-acyltransferase 1 (SCT1, P32784); acyl-CoA:lyso-phospholipid acyltransferase (ALE1, Q08548); Probable 1-acyl-sn-glycerol-3-phosphate acyltransferase (SLC1, P33333); Lipase 4 (TGL4, P36165); Lysophosphatidic acid:oleoyl-CoA acyltransferase 1 (LOA1, Q06508); Lipase 5 (TGL5, Q12043); CDP-diacylglycerol--glycerol-3-phosphate 3-phosphatidyltransferase (PGS1, P25578); Phosphatidate cytidylyltransferase, mitochondrial (TAM41, P53230); Phosphatidylglycerophosphatase GEP4, mitochondrial (GEP4, P38812); Protein UPS1, mitochondrial (UPS1, Q05776); Mitochondrial distribution and morphology protein 34 (MDM34, P53083); Phosphatidate cytidylyltransferase (CDS1, P38221); Mitochondrial distribution and morphology protein 35 (MDM35, O60200); Maintenance of mitochondrial morphology protein 1 (MMM1, P41800); Mitochondrial distribution and morphology protein 10 (MDM10, P18409); Mitochondrial distribution and morphology protein 12 (MDM12, Q92328); Cardiolipin synthase (CMP-forming) (CRD1, Q07560); lipase Cldp1 (CENPK1137D_3078, N1P9W4); transacylase Taz1p (CENPK1137D_1833, N1NWI7)

Metabolites:
(2E)-Hexadecenoyl-CoA; 1-MLCL(0:0/16:0/16:0/16:0); 1-palmitoylglycerol 3-phosphate; 2-MLCL(16:0/16:0/16:0/0:0); CDP-DG(14:0/15:1(11Z)); CDP-DG(16:1(11Z)/25:1(11Z)); CL(14:0/15:1(11Z)/16:1(11Z)/25:1(11Z)); Coenzyme A; Cytidine monophosphate; Cytidine triphosphate; Glycerol 3-phosphate; Glycerone phosphate; Hydrogen Ion; NADP; NADPH; PA(14:0/15:1(11Z)); PG(16:0/16:0); PGP(16:0/16:0); Palmityl-CoA; Phosphate; Pyrophosphate; Water

Summary:
The biosynthesis of cardiolipin (CL) begins in the endoplasmic reticulum. Glycerone phosphate interacts with an NADPH resulting in the release of NADP and glycerol 3-phosphate. Glycerol 3-phosphate reacts with glycerol-3-phosphate O-acyltransferase resulting in the release of 1-acyl-sn-glycerol 3-phosphate (lysophosphatidic acid or LysoPA). The resulting compound reacts with an acyl-CoA via lysophosphatidate acyltransferase, resulting in the release of a phosphatidic acid (PA or 1,2-diacyl-sn-glycerol 3-phosphate). Phosphatidic acid is transported to the mitochondrial outer membrane. Once in, it gets transported into the mitochondrial inner membrane. The phosphatidic acid reacts with cytidine triphosphate through a phosphatidate cytidyltransferase resulting in the release of a CDP-diacylglycerol (CDP-DG). The resulting compound reacts with a glycerol 3-phosphate through a CDP-diacylglycerol-glycerol-3-phosphate 3-phosphatidyltransferase resulting in the release of cytidine monophosphate and phosphatidylglycerophosphate (PGP). PGP reacts with phosphatidylglycerophosphatase GEP4 resulting in the release of phosphatidylglycerol (PG). PG reacts with a CDP-DG through a cardiolipin synthase resulting in the release of CL and cytidine monophosphate. Cardiolipin remodelling begins with the removal of an acyl chain to form 1-monolysocardiolipin (1-MLCL) via the lipase Cld1p. This is followed by the enzyme Taz1p transferring an acyl chain from a phospholipid (e.g. phosphatidylcholine) to reform cardiolipin.

References:
PMID 8196651, PMID 7961476, PMID 15210723, PMID 7476212, PMID 8789261, PMID 9169874, PMID 11544256, PMID 8196765, PMID 24374639, PMID 7608137, PMID 1332308, PMID 8972579, PMID 8203164